Pathway: Amino sugar and nucleotide sugar metabolism - Wolbachia endosymbiont of Culex quinquefasciatus Pel
KEGG pathway wpi00520
Organism: Wolbachia endosymbiont of Culex quinquefasciatus Pel (Prokaryotes > Bacteria > Alphaproteobacteria > Wolbachia)
The steps and any description are KEGG's general ones. This genome's genes are matched to them by orthology.
Class: Metabolism > Glycan biosynthesis and metabolism

UDP-MurNAc biosynthesis, Fru-6P => UDP-MurNAc (module M00995, partly present)
(1) D-Fructose 6-phosphate => D-Glucosamine 6-phosphate. L-Glutamine + D-Fructose 6-phosphate <=> L-Glutamate + D-Glucosamine 6-phosphate (R00768, EC 2.6.1.16). Catalysed by glutamine---fructose-6-phosphate transaminase (isomerizing): glmS (WP1241).
(2) D-Glucosamine 6-phosphate <=> alpha-D-Glucosamine 1-phosphate. Reaction R02060. No gene is listed for this step.
(3) alpha-D-Glucosamine 1-phosphate => N-Acetyl-alpha-D-glucosamine 1-phosphate. Acetyl-CoA + alpha-D-Glucosamine 1-phosphate <=> CoA + N-Acetyl-alpha-D-glucosamine 1-phosphate (R05332, EC 2.3.1.157). Catalysed by bifunctional UDP-N-acetylglucosamine pyrophosphorylase / glucosamine-1-phosphate N-acetyltransferase: glmU (WP1136).
(4) N-Acetyl-alpha-D-glucosamine 1-phosphate => UDP-N-acetyl-alpha-D-glucosamine. UTP + N-Acetyl-alpha-D-glucosamine 1-phosphate <=> Diphosphate + UDP-N-acetyl-alpha-D-glucosamine (R00416, EC 2.7.7.23). Catalysed by bifunctional UDP-N-acetylglucosamine pyrophosphorylase / glucosamine-1-phosphate N-acetyltransferase: glmU.
(5) UDP-N-acetyl-alpha-D-glucosamine => UDP-N-acetyl-3-(1-carboxyvinyl)-D-glucosamine. Phosphoenolpyruvate + UDP-N-acetyl-alpha-D-glucosamine <=> UDP-N-acetyl-3-(1-carboxyvinyl)-D-glucosamine + Orthophosphate (R00660, EC 2.5.1.7). Catalysed by UDP-N-acetylglucosamine 1-carboxyvinyltransferase: murA (WP0760).
(6) UDP-N-acetyl-3-(1-carboxyvinyl)-D-glucosamine => UDP-N-acetylmuramate. UDP-N-acetylmuramate + NAD+ <=> UDP-N-acetyl-3-(1-carboxyvinyl)-D-glucosamine + NADH + H+ (R03191, EC 1.3.1.98). Catalysed by UDP-N-acetylmuramate dehydrogenase: murB (WP0473). Alternatively: UDP-N-acetylmuramate + NADP+ <=> UDP-N-acetyl-3-(1-carboxyvinyl)-D-glucosamine + NADPH + H+ (R03192, EC 1.3.1.98). Catalysed by UDP-N-acetylmuramate dehydrogenase: murB.

Further reactions
D-Mannose 6-phosphate <=> D-Mannose 1-phosphate (R01818, EC 5.4.2.8). Catalysed by phosphomannomutase: WP1131.
